One subsystem of akk_GCF_023516715.1 (Zhangjyfree/fast-mic-manuscript), a genome-scale metabolic model of an organism or community that the file does not name: 6 reactions and 5 genes.

reaction | equation | compartment | EC | gene rule | PMID
Dodecanoyl-[acyl-carrier-protein] hydrolase | H2O + Dodecanoyl-ACP => H+ + ACP + ddca | cytosol | 3.1.2.21 | NZ_JAMGSI010000001_1_1006 or NZ_JAMGSI010000002_1_172 or NZ_JAMGSI010000002_1_186 or NZ_JAMGSI010000002_1_405 or NZ_JAMGSI010000002_1_816 | -
fatty-acyl-ACP hydrolase | H2O + Decanoyl-ACP => H+ + ACP + Decanoate | cytosol | 3.1.2.14 | - | -
fatty-acyl-ACP hydrolase | H2O + Myristoyl-ACP => H+ + ACP + Myristic acid | cytosol | 3.1.2.14 | - | -
fatty-acyl-ACP hydrolase | H2O + Octanoyl-ACP => H+ + ACP + octanoate | cytosol | 3.1.2.14 | - | -
fatty-acyl-ACP hydrolase | H2O + Octadecanoyl-ACP => H+ + ACP + ocdca | cytosol | 3.1.2.14 | - | -
RXN-9548 | H2O + Stearoyl-[acyl-carrier protein] => H+ + ACP + ocdca | cytosol | 3.1.2.14 | - | -

Subsystem: palmitoleate biosynthesis II (plants and bacteria)